One subsystem of 24_shewanella_putrefaciens_gca_003315425 (hariszaf/metabolic_toy_model), a genome-scale metabolic model of an organism or community that the file does not name: 6 reactions and 13 genes.
The model file names no subsystems; reactions are grouped by the subsystem or pathway that their identifiers have in BiGG, VMH, KEGG or MetaCyc, so a group may be only a fragment of its pathway.

- NAD + CoA + Acetaldehyde ⇌ NADH + Acetyl-CoA + H+ in the cytosol. acetaldehyde:NAD+ oxidoreductase (CoA-acetylating) (EC 1.2.1.10), encoded by ENSB:HsrbK0UCiGfUXY0 or ENSB:HsrbK0UCiGfUXY0 or ENSB:oxP_IkVQ1lK8o-j or ENSB:4PE3TXJiaE1vSmI.
- O2 + L-Phenylalanine + Tetrahydrobiopterin → H2O + L-Tyrosine + Dihydrobiopterin in the cytosol. L-Phenylalanine,tetrahydrobiopterin:oxygen oxidoreductase (4-hydroxylating) (EC 1.14.16.1), encoded by ENSB:KxkSlx70eEzYllX.
- NAD + 4 H+ + (3S)-3-Hydroxyadipyl-CoA ⇌ NADH + 3-Oxoadipyl-CoA in the cytosol. (S)-3-hydroxyacyl-CoA:NAD+ oxidoreductase (EC 1.1.1.157, 1.1.1.35), encoded by ENSB:98oXuxjD1iCnH87 or ENSB:Z9xGNRfdiKwJzaD.
- H2O + Oxopent-4-enoate → 4-Hydroxy-2-oxovalerate in the cytosol. 2-oxopent-4-enoate hydratase (EC 4.2.1.80), encoded by ENSB:5YBZ9SBIpi0kHwm.
- 2-Oxoglutarate + L-Phenylalanine ⇌ L-Glutamate + Phenylpyruvate in the cytosol. L-Phenylalanine:2-oxoglutarate aminotransferase (EC 2.6.1.1, 2.6.1.5, 2.6.1.57), encoded by ENSB:aEoL5aansXlGpUa or ENSB:aEoL5aansXlGpUa or ENSB:9k0nfs6p4mx0wo6 or ENSB:LS9P1jSeuNSHWWt or ENSB:IQEsd33P9hu5Uz_ or ENSB:6za73jfjyGm31n_.
- O2 + Phenylpyruvate → CO2 + 2-Hydroxyphenylacetate in the cytosol. Phenylpyruvate:oxygen oxidoreductase (hydroxylating,decarboxylating) (EC 1.13.11.27), encoded by ENSB:JjVcrGxC3kJ4Och.

Genes: ENSB:HsrbK0UCiGfUXY0, ENSB:oxP_IkVQ1lK8o-j, ENSB:4PE3TXJiaE1vSmI, ENSB:JjVcrGxC3kJ4Och, ENSB:KxkSlx70eEzYllX, ENSB:98oXuxjD1iCnH87, ENSB:Z9xGNRfdiKwJzaD, ENSB:5YBZ9SBIpi0kHwm, ENSB:aEoL5aansXlGpUa, ENSB:9k0nfs6p4mx0wo6, ENSB:LS9P1jSeuNSHWWt, ENSB:IQEsd33P9hu5Uz_, ENSB:6za73jfjyGm31n_

Subsystem: Phenylalanine metabolism